AGORA2 Acinetobacter baumannii ABNIH23, a genome-scale metabolic model of Acinetobacter baumannii ABNIH23: subsystems with one or two reactions

1. Salicylate hydroxylase (EC 1.14.13.1)
   1-Hydroxy-2-naphthoate + 2 H+ + NADH + O2 => 1,2-Naphthalenediol + CO2 + H2O + NAD+  (cytosol)
   Genes: ABNIH23_RS23335
2. salicylate,NADH:oxygen oxidoreductase (1-hydroxylating, decarboxylating), EC 1.14.13.1
   H+ + NADH + O2 + Salicylic acid, o-Hydroxybenzoic acid => Catechol + CO2 + H2O + NAD+  (cytosol)
   Genes: ABNIH23_RS23335
Subsystem: Polycyclic aromatic hydrocarbon degradation

1. 3-Hydroxypropionyl-CoA hydro-lyase
   3-hydroxypropanoyl-CoA(4-) <=> H2O + acryloyl-CoA(4-)  (cytosol)
   Genes: ABNIH23_RS20955 or ABNIH23_RS26375 or ABNIH23_RS23475 or ABNIH23_RS38430 or ABNIH23_RS31320 or ABNIH23_RS21230
Subsystem: Carbon fixation pathways in prokaryotes

1. 4-Nitrophenyl phosphate phosphohydrolase, EC 3.1.3.1, 3.1.3.2, 3.1.3.41
   4-nitrophenyl phosphate(2-) + H2O => H+ + phosphate + 4-Hydroxynitrobenzene, p-Nitrophenol  (cytosol)
   Genes: ABNIH23_RS24670
Subsystem: Aminobenzoate degradation

1. 2 aminoethylphosphonate pyruvate transaminase, EC 2.6.1.37
   (2-Aminoethyl)phosphonate + Pyruvate => L-alanine + Phosphonoacetaldehyde  (cytosol)
   Genes: ABNIH23_RS26405
Subsystem: Phosphonate and phosphinate metabolism

1. L-Arabinonate hydro-lyase, EC 4.2.1.25
   L-Arabinonate <=> 2-Dehydro-3-deoxy-L-pentonate + H2O  (cytosol)
   Genes: ABNIH23_RS25360
Subsystem: Ascorbate and aldarate metabolism

1. Glucose-1-Phosphate Thymidylyltransferase, EC 2.7.7.24
   dTTP + D-Glucose 1-phosphate + H+ => dTDP-glucose(2-) + Diphosphate  (cytosol)
2. DTDPglucose 4, 6-Dehydratase, EC 4.2.1.46
   dTDP-glucose(2-) => dTDP-4-dehydro-6-deoxy-alpha-D-glucose(2-) + H2O  (cytosol)
Subsystem: Nucleotide sugar metabolism

1. UTP-Glucose-1-Phosphate Uridylyltransferase, EC 2.7.7.9
   D-Glucose 1-phosphate + H+ + UTP <=> Diphosphate + UDPglucose  (cytosol)
   Genes: ABNIH23_RS32735
2. UDPglucose 4-Epimerase, EC 5.1.3.2
   UDPglucose <=> UDP-D-galactose(2-)  (cytosol)
   Genes: ABNIH23_RS37940 or ABNIH23_RS32750 or ABNIH23_RS28200 or ABNIH23_RS30035
Subsystem: Galactose metabolism

1. glutamyl-tRNA reductase, EC 1.2.1.70
   L-Glutamyl-tRNA(Glu) + H+ + NADPH => L-Glutamate 1-semialdehyde + NADP+ + tRNA (Glu)  (cytosol)
   Genes: ABNIH23_RS32215
2. Glutamyl-tRNA synthetase, EC 6.1.1.17
   ATP + L-glutamate + tRNA (Glu) => AMP + L-Glutamyl-tRNA(Glu) + Diphosphate  (cytosol)
   Genes: ABNIH23_RS26950
Subsystem: tRNA Charging

1. Carboxylic Acid Dissociation, EC 4.2.1.1
   CO2 + H2O <=> H+ + Bicarbonate  (cytosol)
   Genes: ABNIH23_RS27060 or ABNIH23_RS21440
Subsystem: Miscellaneous

1. isochorismatase, EC 3.3.2.1
   H2O + Isochorismate => 2,3-Dihydro-2,3-dihydroxybenzoate + Pyruvate  (cytosol)
   Genes: ABNIH23_RS23095
Subsystem: Biosynthesis of siderophore group nonribosomal peptides

1. Indole-3-pyruvate decarboxylase, EC 4.1.1.43, 4.1.1.74
   H+ + Indolepyruvate <=> CO2 + indol-3-ylacetaldehyde  (cytosol)
   Genes: ABNIH23_RS20475
Subsystem: Transport, extracellular

1. phosphonoacetaldehyde hydrolase, EC 3.11.1.1
   H2O + Phosphonoacetaldehyde => Acetaldehyde + phosphate  (cytosol)
   Genes: ABNIH23_RS26400
Subsystem: Aminophosphonate metabolism

1. Inorganic Diphosphatase, EC 3.6.1.1
   H2O + Diphosphate => H+ + 2 phosphate  (cytosol)
   Genes: ABNIH23_RS31600
Subsystem: Oxidative phosphorylation

1. alpha,alpha-trehalose-phosphate synthase (UDP-forming), EC 2.4.1.15
   D-Glucose 6-phosphate + UDPglucose => H+ + alpha,alpha-Trehalose 6-phosphate + UDP  (cytosol)
   Genes: ABNIH23_RS23735
Subsystem: Starch and sucrose metabolism